One subsystem of SRR9206296.asm1 (Gibbons-Lab/2021_microbiome_course_data), a genome-scale metabolic model of an organism or community that the file does not name: 5 reactions and 2 genes.
The model file names no subsystems; reactions are grouped by the subsystem or pathway that their identifiers have in BiGG, VMH, KEGG or MetaCyc, so a group may be only a fragment of its pathway.

reaction | equation | compartment | EC | gene rule | PMID
Benzoate CoA ligase | ATP + Benzoate + CoA + 4 H+ -> AMP + Benzoyl-CoA + Diphosphate | cytosol | 6.2.1.25 | k141_2_173 | -
Benzoylsuccinyl-CoA thiolase | CoA + 4 H+ + O-Succinylbenzoyl-CoA <-> Benzoyl-CoA + Succinyl-CoA | cytosol | - | - | -
Succinyl:benzoate CoA transferase | Benzoate + 4 H+ + Succinyl-CoA <-> Benzoyl-CoA + Succinate | cytosol | - | k141_37_4 | -
Succinyl:4-hydroxybenzoate CoA transferase | 4-Hydroxybenzoate + Succinyl-CoA <-> 4 hydroxybenoyl CoA + Succinate | cytosol | - | k141_37_4 | -
4-hydroxybenzoate--coenzyme A ligase | 4-Hydroxybenzoate + ATP + CoA -> 4 hydroxybenoyl CoA + AMP + Diphosphate | cytosol | 6.2.1.27 | k141_2_173 | -

Genes: k141_2_173, k141_37_4

Subsystem: Aromatic Compound degradation